Carbohydrates and related molecules in an organism or community that the file does not name
Subsystem of lane122s000521_bin.2.p (franciscozorrilla/soil_auxo), a genome-scale metabolic model of an organism or community that the file does not name. It holds 13 reactions and 12 genes.
The model file names no subsystems; reactions are grouped by the subsystem or pathway that their identifiers have in BiGG, VMH, KEGG or MetaCyc, so a group may be only a fragment of its pathway.

- H2O + NAD+ + Propanal -> 2 H+ + NADH + Propionate (n-C3:0) in the cytosol. Aldehyde dehydrogenase  propanal  NAD, encoded by NODE_8_length_257819_cov_11_309069_246. MetaNetX MNXR95751.
- Aminoacetaldehyde C2H5NO + H2O + NAD+ -> Glycine + 2 H+ + NADH in the cytosol. Aldehyde dehydrogenase  aminoacetaldehyde  NAD, encoded by NODE_8_length_257819_cov_11_309069_246. MetaNetX MNXR95752.
- H2O + Hexanal + NAD+ -> 2 H+ + Hexanoate (n-C6:0) + NADH in the cytosol. Aldehyde dehydrogenase  hexanal  NAD (EC 1.2.1.3, 1.2.1.36, 1.2.1.48, 1.2.1.5), encoded by NODE_8_length_257819_cov_11_309069_246. MetaNetX MNXR95758.
- L-Arabinose + H+ + NADPH <-> L Arabinitol + NADP+ in the cytosol. Arabinose reductase (EC 1.1.1.2, 1.1.1.21), encoded by NODE_17_length_107520_cov_10_333032_33 or NODE_28_length_51998_cov_12_058878_44. MetaNetX MNXR95911.
- Formamide + H2O -> Formate + Ammonium in the cytosol. FORAMD (EC 3.5.1.49), encoded by NODE_11_length_225616_cov_11_123393_55 or NODE_1_length_999778_cov_11_915455_21. Rhea 21948, 21949; KEGG R00524; MetaNetX MNXR99615.
- D Galactarate -> 5 Dehydro 4 deoxy D glucarate + H2O in the cytosol. Galactarate dehydratase (EC 4.2.1.42), encoded by NODE_6_length_288160_cov_12_578424_95. Rhea 16005, 16006; KEGG R05608; MetaNetX MNXR99955.
- 5 Dehydro 4 deoxy D glucarate -> 2 Hydroxy 3 oxopropanoate + Pyruvate in the cytosol. 5 dehydro 4 deoxyglucarate aldolase (EC 4.1.2.20), no gene assigned. Rhea 27726, 27727; KEGG R02754; MetaNetX MNXR100219.
- (R)-Glycerate + NAD+ <-> 2 Hydroxy 3 oxopropanoate + H+ + NADH in the cytosol. 2 hydroxy 3 oxopropionate reductase  NAD (EC 1.1.1.60), encoded by NODE_4_length_347019_cov_11_498882_17. Rhea 18845, 18846; KEGG R01745; MetaNetX MNXR100682.
- 2-Inosose + ATP -> ADP + Dihydroxyacetone phosphate + 2 H+ + Malonate semialdehyde in the cytosol. Inositol catabolic reactions  lumped, encoded by NODE_1_length_999778_cov_11_915455_612 and NODE_5_length_289795_cov_10_840155_80. MetaNetX MNXR100843.
- Alpha L Arabinan + 3 H2O -> 3 L-Arabinose in the extracellular space. Alpha N arabinofuranosidase, encoded by NODE_2_length_593459_cov_11_790907_337. MetaNetX MNXR100955.
- 2-Methylcitrate <-> Methylisocitrate in the cytosol. Methyl cis aconitase, no gene assigned. MetaNetX MNXR95385.
- Dextrin + 2 H2O -> 2 D-Glucose in the cytosol. Maltodextrin glucosidase  dextrin, encoded by NODE_15_length_130094_cov_11_853150_6. MetaNetX MNXR101624.
- Beta D glucose 6 phosphate <-> Beta D Glucose 1 phosphate in the cytosol. B phosphoglucomutase (EC 5.4.2.6), encoded by NODE_2_length_593459_cov_11_790907_261. Rhea 20113, 20114; KEGG R02728; MetaNetX MNXR102549.